A KEGG organism pathway
Organism: Pullulanibacillus sp. KACC 23026 (Prokaryotes > Bacteria > Bacilli > Pullulanibacillus)
Genes are placed on KEGG's reference pathway by orthology. The organism may not use every step.

Reaction sequence 1
Step 1: Sulfate => Adenylyl sulfate. ATP + Sulfate <=> Diphosphate + Adenylyl sulfate (R00529, EC 2.7.7.4). Catalysed by sulfate adenylyltransferase: sat (PU629_02660), sat (PU629_18915).
Step 2: Adenylyl sulfate => 3'-Phosphoadenylyl sulfate. ATP + Adenylyl sulfate <=> ADP + 3'-Phosphoadenylyl sulfate (R00509, EC 2.7.1.25). Catalysed by adenylylsulfate kinase: cysC (PU629_01130), cysC (PU629_03865), cysC (PU629_12515).
Step 3: 3'-Phosphoadenylyl sulfate => Sulfite. Thioredoxin + 3'-Phosphoadenylyl sulfate <=> Thioredoxin disulfide + Sulfite + Adenosine 3',5'-bisphosphate (R02021, EC 1.8.4.8). Catalysed by phosphoadenosine phosphosulfate reductase: PU629_01125.
Step 4: Sulfite => Hydrogen sulfide. Hydrogen sulfide + 3 NADP+ + 3 H2O <=> Sulfite + 3 NADPH + 3 H+ (R00858, EC 1.8.1.2). Catalysed by sulfite reductase (NADPH) flavoprotein alpha-component: PU629_00760; sulfite reductase (NADPH) hemoprotein beta-component: cysI (PU629_00765).

Further reactions
  Hydrogen sulfide => L-Cysteine. O-Acetyl-L-serine + Hydrogen sulfide <=> L-Cysteine + Acetate (R00897, EC 2.5.1.47). Catalysed by cysteine synthase: cysK (PU629_05675), cysK (PU629_10390).

Other genes on the map
  PU629_10620: DoxX family protein [K16937; EC 1.8.5.2]
  PU629_12670: DoxX family protein [K16937; EC 1.8.5.2]
  PU629_19190: DoxX family membrane protein [K16937; EC 1.8.5.2]

Name of this pathway: Sulfur cycle - Pullulanibacillus sp. KACC 23026
KEGG pathway puk01320
Class: Pathway map

Modules complete in this genome
  Cysteine biosynthesis, serine => cysteine (M00021)
  Assimilatory sulfate reduction, sulfate => H2S (M00176)
